One subsystem of iCN718 strain model 480119.5, a genome-scale metabolic model of Acinetobacter baumannii strain 480119.5: 3 reactions and 2 genes.

1. Trehalose-6-phosphate hydrolase, EC 3.2.1.122, 3.2.1.93
   H2O + Alpha,alpha'-Trehalose 6-phosphate -> D-Glucose 6-phosphate + D-Glucose  (cytosol)

2. Alpha,alpha-trehalose-phosphate synthase (UDP-forming), EC 2.4.1.15
   D-Glucose 6-phosphate + UDPglucose <-> H+ + Alpha,alpha'-Trehalose 6-phosphate + UDP C9H11N2O12P2  (cytosol)
   Genes: ABAYE3007

3. Trehalose-phosphatase, EC 3.1.3.12
   H2O + Alpha,alpha'-Trehalose 6-phosphate -> Phosphate + Trehalose  (cytosol)
   Genes: ABAYE3006

Subsystem: Starch and sucrose metabolism